L-isoleucine biosynthesis IV in an organism or community that the file does not name
Subsystem of 2_gapfilling_blastp (AuReMe/MeneVal), a genome-scale metabolic model of an organism or community that the file does not name. It holds 5 reactions and 10 genes.

- 2-oxobutanoate + 2 an oxidized ferredoxin [iron-sulfur] cluster + CoA <=> propanoyl-CoA + 2 a reduced ferredoxin [iron-sulfur] cluster + CO2 + H+ in the cytosol. 2-ketobutyrate synthase, encoded by c2747.
- H+ + pyruvate + 2-oxobutanoate => (S)-2-aceto-2-hydroxybutanoate + CO2 in the cytosol. 2-aceto-2-hydroxy-butyrate synthase, encoded by (c0095) or (c4690) or (c0096) or (c4691) or (c4596) or (c4595).
- L-isoleucine + 2-oxoglutarate <=> L-glutamate + (3S)-3-methyl-2-oxopentanoate in the cytosol. Branched-chain amino acid aminotransferase, encoded by c4692.
- (R)-2,3-dihydroxy-3-methylpentanoate => H2O + (3S)-3-methyl-2-oxopentanoate in the cytosol. 2,3-Dihydroxy-3-methylvalerate dehydratase, encoded by c4693.
- CoA + propanoate + ATP => propanoyl-CoA + diphosphate + AMP in the cytosol. Propionate--CoA ligase, encoded by c0454.

Genes: c2747, c0095, c4690, c0096, c4691, c4596, c4595, c4692, c4693, c0454